1234380.3 (emmamglass/PATHGENN): Limonene and pinene degradation
Organism: Cutibacterium acnes C1
8 reactions and 4 genes.
The model file names no subsystems; reactions are grouped by the subsystem or pathway that their identifiers have in BiGG, VMH, KEGG or MetaCyc, so a group may be only a fragment of its pathway.
Gene identifiers with a prefix, such as sphm:G432_04655, appear to be sequence matches in KEGG and can belong to other species.

- (+)-Limonene + NADPH + O2 + H+ → Limonene oxide + H2O + NADP in the cytosol. limonene,NADPH:oxygen oxidoreductase (EC 1.14.13.107), encoded by sphm:G432_04655.
- Limonene + NADH + O2 + H+ → (4S)-Limonene-1,2-epoxide + H2O + NAD in the cytosol. (S)-limonene,NADH:oxygen oxidoreductase (EC 1.14.13.107), encoded by sphm:G432_04655.
- NADH + O2 + H+ + (+)-Limonene → H2O + NAD + Limonene oxide in the cytosol. Limonene 1,2-Monooxygenase (EC 1.14.13.107), encoded by sphm:G432_04655.
- NADPH + O2 + H+ + Limonene → H2O + NADP + (4S)-Limonene-1,2-epoxide in the cytosol. (S)-limonene,NADPH:oxygen oxidoreductase (EC 1.14.13.107), encoded by sphm:G432_04655.
- Perillaldehyde + H2O + NAD ⇌ Perillic acid + NADH + 2 H+ in the cytosol. Aldehyde:NAD+ oxidoreductase (EC 1.2.1.3), encoded by sld:T261_0279.
- cis-2-Methyl-5-isopropylhexa-2,5-dienoyl-CoA + H2O ⇌ 3-Hydroxy-2,6-dimethyl-5-methylene-heptanoyl-CoA in the cytosol. cis-2-Methyl-5-isopropylhexa-2,5-dienoyl-CoA hydro-lyase (EC 4.2.1.17), encoded by pak:HMPREF0675_4955.
- trans-2-Methyl-5-isopropylhexa-2,5-dienoyl-CoA + H2O ⇌ 3-Hydroxy-2,6-dimethyl-5-methylene-heptanoyl-CoA in the cytosol. trans-2-Methyl-5-isopropylhexa-2,5-dienoyl-CoA hydro-lyase (EC 4.2.1.17), encoded by pak:HMPREF0675_4955.
- (4S,7R)-4-Isopropenyl-7-methyl-2-oxo-oxepanone + H2O → (3S)-6-Hydroxy-3-isopropenyl-heptanoate + H+ in the cytosol. 4-isopropenyl-7-methyloxepan-2-one lactonohydrolase (EC 3.1.1.83), encoded by salu:DC74_221.

Genes: sphm:G432_04655, sld:T261_0279, pak:HMPREF0675_4955, salu:DC74_221